# Cardiolipin Biosynthesis CL(a-13:0/i-19:0/i-18:0/i-21:0)[rac] (SMP0524134)

Organism: Mus musculus
Category: Metabolite Pathway / Metabolic

## Summary
Cardiolipin (CL) is an important component of the inner mitochondrial membrane where it constitutes about 20% of the total lipid composition. It is essential for the optimal function of numerous enzymes that are involved in mitochondrial energy metabolism (Wikipedia). Cardiolipin biosynthesis occurs mainly in the mitochondria, but there also exists an alternative synthesis route for CDP-diacylglycerol that takes place in the endoplasmic reticulum. This second route may supplement this pathway. All membrane-localized enzymes are coloured dark green in the image. First, dihydroxyacetone phosphate (or glycerone phosphate) from glycolysis is used by the cytosolic enzyme glycerol-3-phosphate dehydrogenase [NAD(+)] to synthesize sn-glycerol 3-phosphate. Second, the mitochondrial outer membrane enzyme glycerol-3-phosphate acyltransferase esterifies an acyl-group to the sn-1 position of sn-glycerol 3-phosphate to form 1-acyl-sn-glycerol 3-phosphate (lysophosphatidic acid or LPA). Third, the enzyme 1-acyl-sn-glycerol-3-phosphate acyltransferase converts LPA into phosphatidic acid (PA or 1,2-diacyl-sn-glycerol 3-phosphate) by esterifying an acyl-group to the sn-2 position of the glycerol backbone. PA is then transferred to the inner mitochondrial membrane to continue cardiolipin synthesis. Fourth, magnesium-dependent phosphatidate cytidylyltransferase catalyzes the conversion of PA into CDP-diacylglycerol. Fifth, CDP-diacylglycerol--glycerol-3-phosphate 3-phosphatidyltransferase synthesizes phosphatidylglycerophosphate (PGP). Sixth, phosphatidylglycerophosphatase and protein-tyrosine phosphatase dephosphorylates PGP to form phosphatidylglycerol (PG). Last, cardiolipin synthase catalyzes the synthesis of cardiolipin by transferring a phosphatidyl group from a second CDP-diacylglycerol to PG. It requires a divalent metal cation cofactor.

## References
PMID 3027100, PMID 3755721, PMID 3015943, PMID 1721057, PMID 16682971, PMID 16141072